Glucosinolate biosynthesis in Desulfobacula toluolica (strain DSM 7467 / Tol2)
Subsystem of Path2Models BMID000000142532, a genome-scale metabolic model of Desulfobacula toluolica (strain DSM 7467 / Tol2). It holds 3 reactions and 2 genes.
The model assigns no subsystems; reactions are grouped by the KEGG pathway of their KEGG reaction, so a group may be only a fragment of its pathway. Arrows are two-way because the pipeline did not curate directions.

- 3-methyl-2-oxobutanoate + L-glutamate <-> L-valine zwitterion + 2-oxoglutarate in the intracellular. L-Valine:2-oxoglutarate aminotransferase (EC 2.6.1.42, 2.6.1.6), encoded by TOL2_C06960 or TOL2_C39420.
- 2-oxoglutarate + L-isoleucine zwitterion <-> (S)-3-methyl-2-oxovalerate + L-glutamate in the intracellular. L-Isoleucine:2-oxoglutarate aminotransferase (EC 2.6.1.42, 2.6.1.67), encoded by TOL2_C06960 or TOL2_C39420.
- 4-methyl-2-oxopentanoate + L-glutamate <-> L-leucine zwitterion + 2-oxoglutarate in the intracellular. L-Leucine:2-oxoglutarate aminotransferase (EC 2.6.1.42, 2.6.1.6, 2.6.1.67), encoded by TOL2_C06960 or TOL2_C39420.